A KEGG organism pathway
Organism: Haliotis rufescens (red abalone) (Eukaryotes > Animals > other Protostomes > Mollusks) (part 12 of 12)
The steps and any description are KEGG's general ones. This genome's genes are matched to them by orthology.

Further reactions:
D-Urobilinogen <=> Bilirubin beta-diglucuronide. Bilirubin beta-diglucuronide + 2 H2O + 3 Reduced acceptor <=> D-Urobilinogen + 2 D-Glucuronate + 3 Acceptor (R04979, EC 3.2.1.31). Catalysed by beta-glucuronidase: 124128514, 124140231.
GA1 <=> GA2. GA1 + H2O <=> GA2 + D-Galactose (R05112, EC 3.2.1.23). Catalysed by beta-galactosidase: 124118633, 124123086.
GA2 <=> Lactosylceramide. GA2 + H2O <=> Lactosylceramide + N-Acetyl-D-galactosamine (R03492, EC 3.2.1.52). Catalysed by hexosaminidase: 124113383, 124113430, 124113514, 124133827, 124133952, 124145608, 124150097.
trans-3-Chloroacrylic acid <=> trans-3-Chloroallyl aldehyde. trans-3-Chloroallyl aldehyde + H2O <=> trans-3-Chloroacrylic acid + 2 H+ (R05237, EC 1.2.1.3). Catalysed by aldehyde dehydrogenase (NAD+): 124122857, 124147017, 124149938.
trans-3-Chloroallyl aldehyde <=> trans-3-Chloro-2-propene-1-ol. trans-3-Chloro-2-propene-1-ol + NAD+ <=> trans-3-Chloroallyl aldehyde + NADH + H+ (R05233, EC 1.1.1.1). Catalysed by S-(hydroxymethyl)glutathione dehydrogenase / alcohol dehydrogenase: 124110833.
cis-3-Chloroacrylic acid <=> cis-3-Chloroallyl aldehyde. cis-3-Chloroallyl aldehyde + H2O <=> cis-3-Chloroacrylic acid + 2 H+ (R05238, EC 1.2.1.3). Catalysed by aldehyde dehydrogenase (NAD+): 124122857, 124147017, 124149938.
cis-3-Chloroallyl aldehyde <=> cis-3-Chloro-2-propene-1-ol. cis-3-Chloro-2-propene-1-ol + NAD+ <=> cis-3-Chloroallyl aldehyde + NADH + H+ (R05234, EC 1.1.1.1). Catalysed by S-(hydroxymethyl)glutathione dehydrogenase / alcohol dehydrogenase: 124110833.
Chloroacetic acid <=> Chloroacetaldehyde. Chloroacetaldehyde + NAD+ + H2O <=> Chloroacetic acid + NADH + H+ (R05286, EC 1.2.1.3). Catalysed by aldehyde dehydrogenase (NAD+): 124122857, 124147017, 124149938.
cis-2-Chloro-4-carboxymethylenebut-2-en-1,4-olide <=> 2-Chloromaleylacetate. cis-2-Chloro-4-carboxymethylenebut-2-en-1,4-olide + H2O <=> 2-Chloromaleylacetate (R05511, EC 3.1.1.45). Catalysed by carboxymethylenebutenolidase: 124147271.
1-Phosphatidyl-1D-myo-inositol 3,5-bisphosphate <=> 1-Phosphatidyl-1D-myo-inositol 3-phosphate. ATP + 1-Phosphatidyl-1D-myo-inositol 3-phosphate <=> ADP + 1-Phosphatidyl-1D-myo-inositol 3,5-bisphosphate (R05802, EC 2.7.1.150). Catalysed by 1-phosphatidylinositol-3-phosphate 5-kinase: 124126461.
Forssman antigen <=> Globoside. H2O + Forssman antigen <=> N-Acetyl-D-galactosamine + Globoside (R05966, EC 3.2.1.49). Catalysed by alpha-N-acetylgalactosaminidase: 124119945, 124129757, 124139615, 124139616, 124139617, 124143661, 124148129, 124148132, 124148942, 124148995, 124148997, 124148998, 125371717.
Globo-H <=> Galactosylgloboside. GDP-L-fucose + Galactosylgloboside <=> GDP + Globo-H (R05968, EC 2.4.1.69). Catalysed by galactoside 2-L-fucosyltransferase 1/2: 124112513, 124117190, 124117210, 124121954, 124121955, 124121957, 124124420, 124127806, 124131613, 124132907, 124133896, 124133906, 124140790, 124140806, 124140821, 124143464, 124145543, 124145593, 124145594, 124145595, 124145598, 124145599, 124149229, 124152669, 124152705, 124152706, 125375868, 125382649.
Sialyl-3-paragloboside <=> IV3NeuAc,III3Fuc-nLc4Cer. GDP-L-fucose + Sialyl-3-paragloboside <=> GDP + IV3NeuAc,III3Fuc-nLc4Cer (R06075, EC 2.4.1.65). Catalysed by galactoside alpha-1,3-fucosyltransferase 5: 124130910, 124130912.
L-Allothreonine <=> Glycine. L-Allothreonine <=> Glycine + Acetaldehyde (R06171, EC 4.1.2.48). Catalysed by threonine aldolase: 124137212.
Gal-TypeIIA glycolipid <=> Type IIIH glycolipid. GDP-L-fucose + Gal-TypeIIA glycolipid <=> GDP + Type IIIH glycolipid (R06031, EC 2.4.1.69). Catalysed by galactoside 2-L-fucosyltransferase 1/2: 124112513, 124117190, 124117210, 124121954, 124121955, 124121957, 124124420, 124127806, 124131613, 124132907, 124133896, 124133906, 124140790, 124140806, 124140821, 124143464, 124145543, 124145593, 124145594, 124145595, 124145598, 124145599, 124149229, 124152669, 124152705, 124152706, 125375868, 125382649.
20-HETE <=> Arachidonate. Arachidonate + [Reduced NADPH---hemoprotein reductase] + Oxygen <=> 20-HETE + [Oxidized NADPH---hemoprotein reductase] + H2O (R07041, EC 1.14.14.80). Catalysed by long-chain fatty acid omega-monooxygenase: 124115847, 124116310, 124131950, 124135569, 124140770.
11H-14,15-EETA <=> 15(S)-HPETE. 15(S)-HPETE <=> 11H-14,15-EETA (R07043, EC 1.14.14.1). Catalysed by cytochrome P450 family 2 subfamily C: 124113633; cytochrome P450 family 2 subfamily J: 124113283, 124118458, 124118459, 124140343, 124140344, 124144343, 124144711, 124147838, 124147839, 124147840, 124152329.
15(S)-HPETE <=> (15S)-15-Hydroxy-5,8,11-cis-13-trans-eicosatetraenoate. 2 Glutathione + 15(S)-HPETE <=> Glutathione disulfide + (15S)-15-Hydroxy-5,8,11-cis-13-trans-eicosatetraenoate + H2O (R07035, EC 1.11.1.12). Catalysed by phospholipid-hydroperoxide glutathione peroxidase: 124116706.
15(S)-HPETE <=> 15H-11,12-EETA (R07042, EC 1.14.14.1). Catalysed by cytochrome P450 family 2 subfamily C: 124113633; cytochrome P450 family 2 subfamily J: 124113283, 124118458, 124118459, 124140343, 124140344, 124144343, 124144711, 124147838, 124147839, 124147840, 124152329.
15H-11,12-EETA <=> 11,12,15-THETA. 15H-11,12-EETA + H2O <=> 11,12,15-THETA (R07044, EC 1.14.14.1). Catalysed by cytochrome P450 family 2 subfamily J: 124113283, 124118458, 124118459, 124140343, 124140344, 124144343, 124144711, 124147838, 124147839, 124147840, 124152329.
11H-14,15-EETA <=> 11,14,15-THETA. 11H-14,15-EETA + H2O <=> 11,14,15-THETA (R07045, EC 1.14.14.1). Catalysed by cytochrome P450 family 2 subfamily J: 124113283, 124118458, 124118459, 124140343, 124140344, 124144343, 124144711, 124147838, 124147839, 124147840, 124152329.
19(S)-HETE <=> Arachidonate. Arachidonate + [Reduced NADPH---hemoprotein reductase] + Oxygen <=> 19(S)-HETE + [Oxidized NADPH---hemoprotein reductase] + H2O (R07046, EC 1.14.14.1, 1.14.14.80). Catalysed by cytochrome P450 family 2 subfamily J: 124113283, 124118458, 124118459, 124140343, 124140344, 124144343, 124144711, 124147838, 124147839, 124147840, 124152329; long-chain fatty acid omega-monooxygenase: 124115847, 124116310, 124131950, 124135569, 124140770.
9(10)-EpOME <=> Linoleate. Linoleate + Oxygen + NADPH + H+ <=> 9(10)-EpOME + NADP+ + H2O (R07055, EC 1.14.14.1). Catalysed by cytochrome P450 family 2 subfamily C: 124113633; cytochrome P450 family 2 subfamily J: 124113283, 124118458, 124118459, 124140343, 124140344, 124144343, 124144711, 124147838, 124147839, 124147840, 124152329; cytochrome P450 family 3 subfamily A: 124110308, 124114395, 124114676, 124115565, 124116408, 124116440, 124116794, 124121587, 124124725, 124124819, 124132691, 124133885, 124137120, 124139642, 124141696, 124141698, 124141708, 124141762, 124142422, 124142992, 124143001, 124143013, 124143022, 124143023, 124143073, 124143074, 124149278, 124150323, 124150346, 124151330, 124152675.
12(13)-EpOME <=> Linoleate. Linoleate + Oxygen + NADPH + H+ <=> 12(13)-EpOME + NADP+ + H2O (R07056, EC 1.14.14.1). Catalysed by cytochrome P450 family 2 subfamily C: 124113633; cytochrome P450 family 2 subfamily J: 124113283, 124118458, 124118459, 124140343, 124140344, 124144343, 124144711, 124147838, 124147839, 124147840, 124152329; cytochrome P450 family 3 subfamily A: 124110308, 124114395, 124114676, 124115565, 124116408, 124116440, 124116794, 124121587, 124124725, 124124819, 124132691, 124133885, 124137120, 124139642, 124141696, 124141698, 124141708, 124141762, 124142422, 124142992, 124143001, 124143013, 124143022, 124143023, 124143073, 124143074, 124149278, 124150323, 124150346, 124151330, 124152675.
1-(1-Alkenyl)-sn-glycero-3-phosphoethanolamine <=> O-1-Alk-1-enyl-2-acyl-sn-glycero-3-phosphoethanolamine. O-1-Alk-1-enyl-2-acyl-sn-glycero-3-phosphoethanolamine + H2O <=> 1-(1-Alkenyl)-sn-glycero-3-phosphoethanolamine + Carboxylate (R07379, EC 3.1.1.4). Catalysed by secretory phospholipase A2: 124114613, 124126741, 124132093, 124132941, 124133450, 124140274, 124153085; phospholipase B1, membrane-associated: 124134780; cytosolic phospholipase A2: 124116949, 124144832; calcium-independent phospholipase A2: 124144553; HRAS-like suppressor 3: 124119083, 124121295, 124142766, 124142773, 124142834, 124142856.
1-(1-Alkenyl)-sn-glycero-3-phosphoethanolamine <=> 1-(1-Alkenyl)-sn-glycero-3-phosphate. 1-(1-Alkenyl)-sn-glycero-3-phosphoethanolamine + H2O <=> 1-(1-Alkenyl)-sn-glycero-3-phosphate + Ethanolamine (R07388, EC 3.1.4.39). Catalysed by lysophospholipase D: 124141721, 124141722, 124141749.
4-Fluoromuconolactone <=> 2-Maleylacetate. 4-Fluoromuconolactone + H2O <=> 2-Maleylacetate + Hydrofluoric acid (R08121, EC 3.1.1.45). Catalysed by carboxymethylenebutenolidase: 124147271.
9-cis-Retinal <=> 9-cis-Retinoic acid. 9-cis-Retinal + NAD+ + H2O <=> 9-cis-Retinoic acid + NADH + H+ (R08385, EC 1.2.1.36). Catalysed by retinal dehydrogenase: 124147014, 124147015, 124147016.
9-cis-Retinol <=> 9-cis-Retinal. 9-cis-Retinol + NADP+ <=> 9-cis-Retinal + NADPH + H+ (R08383, EC 1.1.1.-). Catalysed by dehydrogenase/reductase SDR family member 4: 124114744; retinol dehydrogenase 12: 124115877, 124140951, 124140952, 124141660, 124151512.
N-Acetyl-D-galactosamine <=> N-Acetyl-alpha-D-galactosamine 1-phosphate. N-Acetyl-D-galactosamine + ATP <=> N-Acetyl-alpha-D-galactosamine 1-phosphate + ADP (R08967, EC 2.7.1.157). Catalysed by N-acetylgalactosamine kinase: 124136668.
Chlorophyll b <=> Chlorophyllide b. Chlorophyll b + H2O <=> Chlorophyllide b + Phytol (R09068, EC 3.1.1.14). Catalysed by chlorophyllase: 124141054, 124141055, 124141515.
Links Long-chain acyl-CoA and CoA. Long-chain acyl-CoA + H2O <=> Long-chain fatty acid + CoA (R09450, EC 3.1.2.2). Catalysed by acyl-coenzyme A thioesterase 1/2/4: 124111325, 124137035, 124137036, 124140615.
Prostaglandin F2alpha <=> Prostaglandin H2. Thioredoxin + Prostaglandin H2 <=> Thioredoxin disulfide + Prostaglandin F2alpha (R09506, EC 1.11.1.20). Catalysed by prostamide/prostaglandin F2alpha synthase: 124117723.
Phosphatidylinositol-3,4,5-trisphosphate <=> 1-Phosphatidyl-1D-myo-inositol 3,4-bisphosphate. Phosphatidylinositol-3,4,5-trisphosphate + H2O <=> 1-Phosphatidyl-1D-myo-inositol 3,4-bisphosphate + Orthophosphate (R09827, EC 3.1.3.36, 3.1.3.86). Catalysed by inositol polyphosphate 5-phosphatase INPP5B/F: 124143846, 124143869; phosphatidylinositol-3,4,5-trisphosphate 5-phosphatase 2: 124144048, 124144049; inositol polyphosphate 5-phosphatase INPP5E: 124152405; synaptojanin: 124142912.
Leukotriene C4 <=> Leukotriene D4. Leukotriene C4 + H2O <=> Leukotriene D4 + L-Glutamate (R09875, EC 3.4.19.14). Catalysed by gamma-glutamyltranspeptidase / glutathione hydrolase / leukotriene-C4 hydrolase: 124115939, 124117927, 124124583, 124128147, 124145911, 124149698, 125379352.
1D-chiro-Inositol <=> 1-Keto-D-chiro-inositol. 1D-chiro-Inositol + NAD+ <=> 1-Keto-D-chiro-inositol + NADH + H+ (R09951, EC 1.1.1.369). Catalysed by myo-inositol 2-dehydrogenase / D-chiro-inositol 1-dehydrogenase: 124120877.
2,3-Epoxymenaquinone <=> Menaquinol. 2,3-Epoxymenaquinone + Gla protein + H2O <=> Menaquinol + Gla protein precursor + CO2 + Oxygen (R09991, EC 4.1.1.90). Catalysed by vitamin K-dependent gamma-carboxylase: 124131351.
2,3-Epoxymenaquinone <=> Menaquinone. 2,3-Epoxymenaquinone + Dithiothreitol <=> Menaquinone + Oxidized dithiothreitol + H2O (R09992, EC 1.17.4.4). Catalysed by vitamin-K-epoxide reductase (warfarin-sensitive): 124147730, 124147731.
Linamarin <=> Acetone cyanohydrin. Linamarin + H2O <=> Acetone cyanohydrin + beta-D-Glucose (R10040, EC 3.2.1.21). Catalysed by beta-glucosidase: 124110470, 124110734, 124112314, 124112520, 124112530, 124112545, 124115198, 124115199, 124116184, 124117542, 124117543, 124133571, 124133572, 124133612, 124133613, 124133629, 124133630, 124133631, 124133635, 124137358, 124137359, 124137360, 124140302, 124140303, 124147376, 124148358, 124148360; beta-glucosidase: 124115153, 124151883.
N-Acetylaspartylglutamylglutamate <=> N-Acetylaspartylglutamate. N-Acetylaspartylglutamylglutamate + H2O <=> N-Acetylaspartylglutamate + L-Glutamate (R10688, EC 3.4.17.21). Catalysed by glutamate carboxypeptidase II (folate hydrolase 1): 124140941, 124140945, 124142882.
N-Acetylaspartylglutamate <=> N-Acetyl-L-aspartate. N-Acetylaspartylglutamate + H2O <=> N-Acetyl-L-aspartate + L-Glutamate (R10687, EC 3.4.17.21). Catalysed by glutamate carboxypeptidase II (folate hydrolase 1): 124140941, 124140945, 124142882.
Very-long-chain (3R)-3-hydroxyacyl-CoA <=> Very-long-chain 3-oxoacyl-CoA. Very-long-chain (3R)-3-hydroxyacyl-CoA + NADP+ <=> Very-long-chain 3-oxoacyl-CoA + NADPH + H+ (R10826, EC 1.1.1.330). Catalysed by 17beta-estradiol 17-dehydrogenase / very-long-chain 3-oxoacyl-CoA reductase: 124151312.
Very-long-chain (3R)-3-hydroxyacyl-CoA <=> Very-long-chain trans-2,3-dehydroacyl-CoA. Very-long-chain (3R)-3-hydroxyacyl-CoA <=> Very-long-chain trans-2,3-dehydroacyl-CoA + H2O (R10827, EC 4.2.1.134). Catalysed by very-long-chain (3R)-3-hydroxyacyl-CoA dehydratase: 124135705, 124139439.
1-Phosphatidyl-1D-myo-inositol 3,5-bisphosphate <=> 1-Phosphatidyl-1D-myo-inositol 5-phosphate. 1-Phosphatidyl-1D-myo-inositol 3,5-bisphosphate + H2O <=> 1-Phosphatidyl-1D-myo-inositol 5-phosphate + Orthophosphate (R10928, EC 3.1.3.95). Catalysed by myotubularin-related protein 1/2: 124132650; myotubularin-related protein 3/4: 124110429; myotubularin-related protein 6/7/8: 124137488; myotubularin-related protein 14: 124134581.
1-Phosphatidyl-1D-myo-inositol 5-phosphate <=> 1-Phosphatidyl-D-myo-inositol 4,5-bisphosphate. ATP + 1-Phosphatidyl-1D-myo-inositol 5-phosphate <=> ADP + 1-Phosphatidyl-D-myo-inositol 4,5-bisphosphate (R05803, EC 2.7.1.149). Catalysed by 1-phosphatidylinositol-5-phosphate 4-kinase: 124151169.
(S)-2-Aminobutanoate <=> 2-Oxobutanoate. (S)-2-Aminobutanoate + 2-Oxoglutarate <=> 2-Oxobutanoate + L-Glutamate (R10991, EC 2.6.1.42). Catalysed by branched-chain amino acid aminotransferase: 124112911.
(S)-2-Aminobutanoate <=> 2-Oxobutanoate. L-Alanine + 2-Oxobutanoate <=> Pyruvate + (S)-2-Aminobutanoate (R10992, EC 2.6.1.44). Catalysed by alanine-glyoxylate transaminase / (R)-3-amino-2-methylpropionate-pyruvate transaminase: 124147410.
(S)-2-Aminobutanoate <=> gamma-L-Glutamyl-L-2-aminobutyrate. ATP + L-Glutamate + (S)-2-Aminobutanoate <=> ADP + Orthophosphate + gamma-L-Glutamyl-L-2-aminobutyrate (R10993, EC 6.3.2.2). Catalysed by glutamate---cysteine ligase catalytic subunit: 124149498; glutamate---cysteine ligase regulatory subunit: 124139324.
gamma-L-Glutamyl-L-2-aminobutyrate <=> Ophthalmate. ATP + gamma-L-Glutamyl-L-2-aminobutyrate + Glycine <=> ADP + Orthophosphate + Ophthalmate (R10994, EC 6.3.2.3). Catalysed by glutathione synthase: 124129269.
Isomaltose <=> D-Glucose. Isomaltose + H2O <=> alpha-D-Glucose + D-Glucose (R01718, EC 3.2.1.10). Catalysed by sucrase-isomaltase: 124112471.
1-Phosphatidyl-1D-myo-inositol 3,5-bisphosphate <=> 1-Phosphatidyl-1D-myo-inositol 3-phosphate. 1-Phosphatidyl-1D-myo-inositol 3,5-bisphosphate + H2O <=> 1-Phosphatidyl-1D-myo-inositol 3-phosphate + Orthophosphate (R12124, EC 3.1.3.-). Catalysed by phosphatidylinositol 3,5-bisphosphate 5-phosphatase: 124117657.
Polyprenol <=> Dolichol. Dolichol + NADP+ <=> Polyprenol + NADPH + H+ (R12299, EC 1.3.1.94). Catalysed by 3-oxo-5-alpha-steroid 4-dehydrogenase 3 / polyprenol reductase: 124146038.
Dolichol <=> Dolichyl phosphate. CTP + Dolichol <=> CDP + Dolichyl phosphate (R01018, EC 2.7.1.108). Catalysed by dolichol kinase: 124135713.
Dolichol <=> Dolichal. Dolichol + NADP+ <=> Dolichal + NADPH + H+ (R13403, EC 1.1.1.441). Catalysed by polyprenol dehydrogenase [NAD(P)H]: 124119973, 124143697.
Dolichal <=> ditrans,polycis-Polyprenal. Dolichal + NADP+ <=> ditrans,polycis-Polyprenal + NADPH + H+ (R13444, EC 1.3.1.94). Catalysed by 3-oxo-5-alpha-steroid 4-dehydrogenase 3 / polyprenol reductase: 124146038.
C22972 <=> C22966 + Hexadecanoic acid. C22972 + H2O <=> C22966 + Hexadecanoic acid (R12687, EC 3.-.-.-). Catalysed by GPI inositol-deacylase: 124134329.
C22966 <=> C22967. C22966 + H2O <=> C22967 + Unsaturated fatty acid (R13395, EC 3.1.1.-). Catalysed by post-GPI attachment to proteins factor 3: 124145452, 124145454, 124145455.
Daidzin <=> Daidzein. Daidzin + H2O <=> Daidzein + beta-D-Glucose (R13051, EC 3.2.1.21). Catalysed by beta-glucosidase: 124110470, 124110734, 124112314, 124112520, 124112530, 124112545, 124115198, 124115199, 124116184, 124117542, 124117543, 124133571, 124133572, 124133612, 124133613, 124133629, 124133630, 124133631, 124133635, 124137358, 124137359, 124137360, 124140302, 124140303, 124147376, 124148358, 124148360; beta-glucosidase: 124115153, 124151883.
Polyprenol <=> ditrans,polycis-Polyprenal. Polyprenol + NAD+ <=> ditrans,polycis-Polyprenal + NADH + H+ (R13402, EC 1.1.1.441). Catalysed by polyprenol dehydrogenase [NAD(P)H]: 124119973, 124143697.
Acyl-[acyl-carrier protein] + Malonyl-[acyl-carrier protein] <=> 3-Oxoacyl-[acyl-carrier protein] + CO2 + Acyl-carrier protein (R02768, EC 2.3.1.179). Catalysed by 3-oxoacyl-[acyl-carrier-protein] synthase II: 124116443.

Other genes on the map:
124121454: cytochrome b-c1 complex subunit Rieske, mitochondrial-like [K00411; EC 7.1.1.8]
CYTB (35985158): ubiquinol-cytochrome c reductase cytochrome b subunit [K00412]
124113131: ubiquinol-cytochrome c reductase cytochrome c1 subunit [K00413]
124138869: cytochrome b-c1 complex subunit 2, mitochondrial-like isoform X1 [K00415]
124114814: ubiquinol-cytochrome c reductase subunit 6 [K00416]
124139459: ubiquinol-cytochrome c reductase subunit 7 [K00417]
124143680: ubiquinol-cytochrome c reductase subunit 8 [K00418]
124119385: stearoyl-CoA desaturase-like [K00507; EC 1.14.19.1]
124123062: stearoyl-CoA desaturase 5-like isoform X1 [K00507; EC 1.14.19.1]
124126606: galactosylgalactosylxylosylprotein 3-beta-glucuronosyltransferase 1-like [K00735; EC 2.4.1.135]
124143978: galactosylgalactosylxylosylprotein 3-beta-glucuronosyltransferase 1-like [K00735; EC 2.4.1.135]
124146213: galactosylgalactosylxylosylprotein 3-beta-glucuronosyltransferase 2-like [K00735; EC 2.4.1.135]
124146490: galactosylgalactosylxylosylprotein 3-beta-glucuronosyltransferase 2-like [K00735; EC 2.4.1.135]
124149284: D-glucuronyl C5-epimerase-like [K01793; EC 5.1.3.17]
ATP8 (35985149): F-type H+-transporting ATPase subunit 8 [K02125]
ATP6 (35985150): F-type H+-transporting ATPase subunit a [K02126]
124111154: F-type H+-transporting ATPase subunit b [K02127]
124116094: F-type H+-transporting ATPase subunit c [K02128]
124116260: F-type H+-transporting ATPase subunit e [K02129]
124142288: F-type H+-transporting ATPase subunit f [K02130]
124120187: F-type H+-transporting ATPase subunit 6 [K02131]
124147105: F-type H+-transporting ATPase subunit alpha [K02132]
124117119: ATP synthase subunit beta, mitochondrial [K02133; EC 7.1.2.2]
124114817: F-type H+-transporting ATPase subunit delta [K02134]
124144259: F-type H+-transporting ATPase subunit gamma [K02136]
124113271: F-type H+-transporting ATPase subunit O [K02137]
124132209: F-type H+-transporting ATPase subunit d [K02138]
124139765: V-type proton ATPase subunit H-like isoform X1 [K02144]
124132894: V-type proton ATPase catalytic subunit A [K02145; EC 7.1.2.2]
124143252: V-type proton ATPase subunit d 1-like [K02146]
124136622: V-type proton ATPase subunit B [K02147]
124116847: V-type proton ATPase subunit C-like [K02148]
124145207: V-type proton ATPase subunit D-like [K02149]
124126316: V-type proton ATPase subunit E-like [K02150]
124114900: V-type proton ATPase subunit F-like [K02151]
124118750: V-type H+-transporting ATPase subunit e [K02153]
124132743: V-type proton ATPase 116 kDa subunit a 4-like isoform X1 [K02154]
124135842: V-type proton ATPase 116 kDa subunit a 1-like isoform X1 [K02154]
124110464: V-type proton ATPase 16 kDa proteolipid subunit c-like [K02155]
COX1 (35985182): cytochrome c oxidase subunit I [K02256; EC 7.1.1.9]
124132759: cytochrome c oxidase assembly protein subunit 11 [K02258]
COX2 (35985148): cytochrome c oxidase subunit 2 [K02261]
COX3 (35985172): cytochrome c oxidase subunit 3 [K02262]
124148423: cytochrome c oxidase subunit 4 [K02263]
124145057: cytochrome c oxidase subunit 5a [K02264]
124141841: cytochrome c oxidase subunit 5b [K02265]
124138709: cytochrome c oxidase subunit 6a [K02266]
124150430: cytochrome c oxidase subunit 6b [K02267]
124136126: cytochrome c oxidase subunit 6c [K02268]
124119050: fucose mutarotase-like [K02431; EC 5.1.3.29]
124146006: glucosamine-6-phosphate isomerase 2-like [K02564; EC 3.5.99.6]
124151756: bifunctional heparan sulfate N-deacetylase/N-sulfotransferase 3-like isoform X1 [K02577; EC 3.5.1.-, 2.8.2.8]
124115172: acetyl-coenzyme A transporter 1-like [K03372; EC 2.3.1.-]
124143017: V-type proton ATPase 21 kDa proteolipid subunit c''-like [K03661]
124145890: V-type proton ATPase subunit S1-like [K03662]
124138726: internal alternative NAD(P)H-ubiquinone oxidoreductase A1, mitochondrial-like [K03885; EC 1.6.5.9]
124113374: NADH dehydrogenase (ubiquinone) Fe-S protein 4 [K03937]
124115367: NADH dehydrogenase (ubiquinone) Fe-S protein 5 [K03938]
124120461: NADH dehydrogenase (ubiquinone) Fe-S protein 6 [K03939]
124113222: NADH dehydrogenase (ubiquinone) 1 alpha subcomplex subunit 2 [K03946]
124116781: NADH dehydrogenase (ubiquinone) 1 alpha subcomplex subunit 4 [K03948]
124145930: NADH dehydrogenase (ubiquinone) 1 alpha subcomplex subunit 5 [K03949]
124132708: NADH dehydrogenase (ubiquinone) 1 alpha subcomplex subunit 6 [K03950]
124113749: NADH dehydrogenase (ubiquinone) 1 alpha subcomplex subunit 7 [K03951]
124115150: NADH dehydrogenase (ubiquinone) 1 alpha subcomplex subunit 8 [K03952]
124142910: NADH dehydrogenase (ubiquinone) 1 alpha subcomplex subunit 9 [K03953]
125376764: NADH dehydrogenase (ubiquinone) 1 alpha subcomplex subunit 10 [K03954]
124144535: NADH dehydrogenase (ubiquinone) 1 alpha/beta subcomplex 1, acyl-carrier protein [K03955]
124135630: NADH dehydrogenase (ubiquinone) 1 alpha subcomplex subunit 11 [K03956]
124140356: NADH dehydrogenase (ubiquinone) 1 beta subcomplex subunit 2 [K03958]
124149253: NADH dehydrogenase (ubiquinone) 1 beta subcomplex subunit 3 [K03959]
124112431: NADH dehydrogenase (ubiquinone) 1 beta subcomplex subunit 4 [K03960]
124121149: NADH dehydrogenase (ubiquinone) 1 beta subcomplex subunit 5 [K03961]
124135574: NADH dehydrogenase (ubiquinone) 1 beta subcomplex subunit 6 [K03962]
124112782: NADH dehydrogenase (ubiquinone) 1 beta subcomplex subunit 7 [K03963]
124133559: NADH dehydrogenase (ubiquinone) 1 beta subcomplex subunit 8 [K03964]
124135359: NADH dehydrogenase (ubiquinone) 1 beta subcomplex subunit 9 [K03965]
124139823: NADH dehydrogenase (ubiquinone) 1 beta subcomplex subunit 10 [K03966]
124134390: NADH dehydrogenase (ubiquinone) 1 subunit C2 [K03968]
124113130: GPI-anchor transamidase subunit GAA1 [K05289]
124114161: GPI-anchor transamidase subunit K [K05290]
124149158: GPI-anchor transamidase subunit S [K05291]
124119795: GPI-anchor transamidase subunit T [K05292]
124113322: GPI-anchor transamidase subunit U [K05293]
124150828: mannan polymerase complex subunit mnn9-like [K05529; EC 2.4.1.232]
124142629: cytochrome c [K08738]
124132170: uncharacterized protein LOC124132170 [K09672; EC 2.8.2.-]
124146510: galactosylgalactosylxylosylprotein 3-beta-glucuronosyltransferase 2-like [K10157; EC 2.4.1.135]
124116169: fatty acid desaturase DES2-like [K10256; EC 1.14.19.6, 1.14.19.22]
124145889: NADH dehydrogenase (ubiquinone) 1 beta subcomplex subunit 11 [K11351]
124136037: NADH dehydrogenase (ubiquinone) 1 alpha subcomplex subunit 12 [K11352]
124115568: NADH dehydrogenase (ubiquinone) 1 alpha subcomplex subunit 13 [K11353]
124140559: dihydrolipoamide dehydrogenase-binding protein of pyruvate dehydrogenase complex [K13997]
124124275: aromatic-L-amino-acid decarboxylase-like [K22329; EC 4.1.1.25]

Name of this pathway: Metabolic pathways - Haliotis rufescens (red abalone)
KEGG pathway hrf01100

Modules complete in this genome:
GABA (gamma-Aminobutyrate) shunt (M00027)
C10-C20 isoprenoid biosynthesis, non-plant eukaryotes (M00367)
Urea cycle (M00029)
Methionine degradation (M00035)
Ubiquinone biosynthesis, eukaryotes, 4-hydroxybenzoate + polyprenyl-PP => ubiquinone (M00128)
Pyrimidine degradation, uracil => beta-alanine, thymine => 3-aminoisobutanoate (M00046)
De novo purine biosynthesis, PRPP + glutamine => IMP (M00048)
Adenine ribonucleotide biosynthesis, IMP => ADP,ATP (M00049)
Guanine ribonucleotide biosynthesis, IMP => GDP,GTP (M00050)
Pyrimidine ribonucleotide biosynthesis, UMP => UDP/UTP,CDP/CTP (M00052)
Inositol phosphate metabolism, PI=> PIP2 => Ins(1,4,5)P3 => Ins(1,3,4,5)P4 (M00130)
Inositol phosphate metabolism, Ins(1,3,4,5)P4 => Ins(1,3,4)P3 => myo-inositol (M00131)
Inositol phosphate metabolism, Ins(1,3,4)P3 => phytate (M00132)
Polyamine biosynthesis, arginine => ornithine => putrescine (M00134)
Lysine degradation, lysine => saccharopine => acetoacetyl-CoA (M00032)
Deoxyribonucleotide biosynthesis, ADP/GDP/CDP/UDP => dATP/dGTP/dCTP/dUTP (M00053)
Methionine salvage pathway (M00034)
Leucine degradation, leucine => acetoacetate + acetyl-CoA (M00036)
beta-Oxidation, acyl-CoA synthesis (M00086)
GABA biosynthesis, eukaryotes, putrescine => GABA (M00135)
Lactosylceramide biosynthesis (M00066)
C1-unit interconversion, eukaryotes (M00141)
NADH:ubiquinone oxidoreductase, mitochondria (M00142)
O-glycan biosynthesis, mucin type core (M00056)
Glycosaminoglycan biosynthesis, linkage tetrasaccharide (M00057)
Glycosaminoglycan biosynthesis, chondroitin sulfate backbone (M00058)
Glycosaminoglycan biosynthesis, heparan sulfate backbone (M00059)
Cysteine biosynthesis, homocysteine + serine => cysteine (M00338)
Tryptophan metabolism, tryptophan => kynurenine => 2-aminomuconate (M00038)
Tyrosine degradation, tyrosine => homogentisate (M00044)
Histidine degradation, histidine => N-formiminoglutamate => glutamate (M00045)
Citrate cycle, first carbon oxidation, oxaloacetate => 2-oxoglutarate (M00010)
Citrate cycle, second carbon oxidation, 2-oxoglutarate => oxaloacetate (M00011)
Glycolysis, core module involving three-carbon compounds (M00002)
Gluconeogenesis, oxaloacetate => fructose-6P (M00003)
Pentose phosphate pathway (Pentose phosphate cycle) (M00004)
PRPP biosynthesis, ribose-5P => PRPP (M00005)
Pentose phosphate pathway, oxidative phase, glucose-6P => ribulose-5P (M00006)
Glycolysis (Embden-Meyerhof pathway), glucose => pyruvate (M00001)
Glutathione biosynthesis, glutamate => glutathione (M00118)
Fatty acid elongation in endoplasmic reticulum (M00415)
Pentose phosphate pathway, non-oxidative phase, fructose-6P => ribose-5P (M00007)
Proline biosynthesis, glutamate => proline (M00015)
Coenzyme A biosynthesis, pantothenate => CoA (M00120)
C5 isoprenoid biosynthesis, mevalonate pathway (M00095)
Acylglycerol degradation (M00098)
Sphingosine biosynthesis (M00099)
Sphingosine degradation (M00100)
Propanoyl-CoA metabolism, propanoyl-CoA => succinyl-CoA (M00741)
Cytochrome bc1 complex respiratory unit (M00151)
UDP-Glc biosynthesis, Glc => UDP-Glc (M00549)
Betaine biosynthesis, choline => betaine (M00555)
Glycine cleavage system (M00621)
Galactose degradation, Leloir pathway, galactose => alpha-D-glucose-1P (M00632)
UDP-Gal biosynthesis, Gal => UDP-Gal (M00554)
Sulfoglycolipids biosynthesis, ceramide/1-alkyl-2-acylglycerol => sulfatide/seminolipid (M00067)
N-glycosylation by oligosaccharyltransferase (M00072)
N-glycan precursor trimming (M00073)
Dermatan sulfate degradation (M00076)
Chondroitin sulfate degradation (M00077)
Heparan sulfate degradation (M00078)
Keratan sulfate degradation (M00079)
Fatty acid biosynthesis, initiation (M00082)
Fatty acid biosynthesis, elongation (M00083)
Pyruvate oxidation, pyruvate => acetyl-CoA (M00307)
Fatty acid elongation in mitochondria (M00085)
beta-Oxidation (M00087)
Triacylglycerol biosynthesis (M00089)
Phosphatidylcholine (PC) biosynthesis, choline => PC (M00090)
Phosphatidylcholine (PC) biosynthesis, PE => PC (M00091)
Phosphatidylethanolamine (PE) biosynthesis, ethanolamine => PE (M00092)
Ceramide biosynthesis (M00094)
beta-Oxidation, peroxisome, VLCFA (M00861)
Heme biosynthesis, animals and fungi, glycine => heme (M00868)
Tetrahydrobiopterin biosynthesis, GTP => BH4 (M00842)
Arginine biosynthesis, ornithine => arginine (M00844)
Glycogen degradation, glycogen => glucose-6P (M00855)
Glycogen biosynthesis, glucose-1P => glycogen/starch (M00854)
Lipoic acid biosynthesis, eukaryotes, octanoyl-ACP => dihydrolipoyl-H (M00882)
Lipoic acid biosynthesis, animals and bacteria, octanoyl-ACP => dihydrolipoyl-H => dihydrolipoyl-E2 (M00883)
Molybdenum cofactor biosynthesis, GTP => molybdenum cofactor (M00880)
UDP-GlcNAc biosynthesis, eukaryotes, Fru-6P => UDP-GlcNAc (M00892)
Pyrimidine deoxyribonucleotide biosynthesis, UDP => dTTP (M00938)
Proline degradation, proline => glutamate (M00970)
Proline metabolism (M00972)
Guanine ribonucleotide degradation, GMP => Urate (M00959)
Adenine ribonucleotide degradation, AMP => Urate (M00958)
NAD biosynthesis, tryptophan => quinolinate => NAD (M00912)
Pyridoxal phosphate biosynthesis, R5P + glyceraldehyde-3P + glutamine => pyridoxal-P (M00916)
GDP-L-Fuc biosynthesis, GDP-Man => GDP-L-Fuc (M01016)
GPI-anchor remodeling (M00983)
UDP-GlcNAc biosynthesis, GlcNAc => UDP-GlcNAc (M01003)
GDP-Man biosynthesis, Man => GDP-Man (M01015)
GDP-L-Fuc biosynthesis, L-Fuc => GDP-L-Fuc (M01001)
GDP-Man biosynthesis, Fru-6P => GDP-Man (M01000)

Related pathways:
Glycolysis / Gluconeogenesis; Citrate cycle (TCA cycle); Pentose phosphate pathway; Pentose and glucuronate interconversions; Fructose and mannose metabolism; Galactose metabolism; Ascorbate and aldarate metabolism; Fatty acid biosynthesis; Fatty acid elongation; Fatty acid degradation; Steroid biosynthesis; Ubiquinone and other terpenoid-quinone biosynthesis; Oxidative phosphorylation; Arginine biosynthesis; Purine metabolism; Caffeine metabolism; Pyrimidine metabolism; Alanine, aspartate and glutamate metabolism; Glycine, serine and threonine metabolism; Cysteine and methionine metabolism; Valine, leucine and isoleucine degradation; Valine, leucine and isoleucine biosynthesis; Lysine biosynthesis; Lysine degradation; Arginine and proline metabolism; Histidine metabolism; Tyrosine metabolism; Phenylalanine metabolism; Tryptophan metabolism; Phenylalanine, tyrosine and tryptophan biosynthesis; beta-Alanine metabolism; Taurine and hypotaurine metabolism; Phosphonate and phosphinate metabolism; Selenocompound metabolism; D-Amino acid metabolism; Glutathione metabolism; Starch and sucrose metabolism; N-Glycan biosynthesis; Other glycan degradation; Mucin type O-glycan biosynthesis; Various types of N-glycan biosynthesis; Other types of O-glycan biosynthesis; Mannose type O-glycan biosynthesis; Amino sugar and nucleotide sugar metabolism; Glycosaminoglycan degradation; Glycosaminoglycan biosynthesis - chondroitin sulfate / dermatan sulfate; Glycosaminoglycan biosynthesis - keratan sulfate; Glycosaminoglycan biosynthesis - heparan sulfate / heparin; Glycerolipid metabolism; Inositol phosphate metabolism; Glycosylphosphatidylinositol (GPI)-anchor biosynthesis; Glycerophospholipid metabolism; Ether lipid metabolism; Arachidonic acid metabolism; Linoleic acid metabolism; alpha-Linolenic acid metabolism; Sphingolipid metabolism; Glycosphingolipid biosynthesis - lacto and neolacto series; Glycosphingolipid biosynthesis - globo and isoglobo series; Glycosphingolipid biosynthesis - ganglio series; Pyruvate metabolism; Glyoxylate and dicarboxylate metabolism; Propanoate metabolism; Butanoate metabolism; One carbon pool by folate; Thiamine metabolism; Riboflavin metabolism; Vitamin B6 metabolism; Nicotinate and nicotinamide metabolism; Pantothenate and CoA biosynthesis; Biotin metabolism; Lipoic acid metabolism; Folate biosynthesis; Retinol metabolism; Porphyrin metabolism; Terpenoid backbone biosynthesis; Nitrogen metabolism; Sulfur metabolism; Metabolism of xenobiotics by cytochrome P450; Drug metabolism - cytochrome P450; Drug metabolism - other enzymes; Biosynthesis of unsaturated fatty acids
